One subsystem of P2_D9 (Mvgnu/glyclact), a genome-scale metabolic model of an organism or community that the file does not name: 6 reactions and 9 genes.
The model file names no subsystems; reactions are grouped by the subsystem or pathway that their identifiers have in BiGG, VMH, KEGG or MetaCyc, so a group may be only a fragment of its pathway.

reaction | equation | compartment | EC | gene rule | PMID
Glutamine synthetase | ATP + L-Glutamate + Ammonium => ADP + L-Glutamine + H+ + Phosphate | cytosol | 6.3.1.2 | EIOIGFPH_02365 or EIOIGFPH_04482 | -
Glutaminase | L-Glutamine + H2O => L-Glutamate + Ammonium | cytosol | 1.4.1.13, 1.4.7.1, 3.5.1.2, 3.5.1.38, 4.3.3.6, 6.3.4.2, 6.3.5.2, 6.3.5.4, 6.3.5.5 | EIOIGFPH_02597 or EIOIGFPH_03837 or EIOIGFPH_04704 | -
Glutamate dehydrogenase  NAD | L-Glutamate + H2O + NAD+ <=> 2-Oxoglutarate + H+ + NADH + Ammonium | cytosol | 1.4.1.2, 1.4.1.3, 1.4.1.4 | EIOIGFPH_00462 | -
Glutamate dehydrogenase (NADP) | L-Glutamate + H2O + NADP+ <=> 2-Oxoglutarate + H+ + NADPH + Ammonium | cytosol | 1.4.1.13, 1.4.1.3, 1.4.1.4 | EIOIGFPH_00559 | -
Glutamate synthase  NADH2 | 2-Oxoglutarate + L-Glutamine + H+ + NADH => 2 L-Glutamate + NAD+ | cytosol | 1.4.1.14 | EIOIGFPH_03837 | -
Glutamate synthase (NADPH) | 2-Oxoglutarate + L-Glutamine + H+ + NADPH => 2 L-Glutamate + NADP+ | cytosol | 1.4.1.13 | EIOIGFPH_03837 or (EIOIGFPH_02552 and EIOIGFPH_02553) | -

Subsystem: Glutamate metabolism